One subsystem of Astrocyte with PAP GSMM (SchroederLabWSU/ecMMU1868-TPS), a genome-scale metabolic model of Mus musculus: 6163 reactions and 291 genes (part 38 of 38).

5987. Transport of TyrArgGlu, Extracellular (reversible)
   Proton [cytoplasm] + 2.35993 prot_Q14BA3 [cytoplasm] + Tyrosyl-Arginyl-Glutamate [cytoplasm] → Proton [extracellular] + Tyrosyl-Arginyl-Glutamate [extracellular]
   Genes: Slc15a1

5988. Transport of TyrArgGlu, Extracellular
   Proton [extracellular] + 0.815631 prot_Q8VEK9 [cytoplasm] + Tyrosyl-Arginyl-Glutamate [extracellular] → Proton [cytoplasm] + Tyrosyl-Arginyl-Glutamate [cytoplasm]
   Genes: Slc15a2

5989. Transport of TyrArgGlu, Extracellular (reversible)
   Proton [cytoplasm] + 0.815631 prot_Q8VEK9 [cytoplasm] + Tyrosyl-Arginyl-Glutamate [cytoplasm] → Proton [extracellular] + Tyrosyl-Arginyl-Glutamate [extracellular]
   Genes: Slc15a2

5990. Transport of TyrArgSer, Extracellular
   Proton [extracellular] + 2.9429 prot_Q14BA3 [cytoplasm] + Tyrosyl-Arginyl-Serine [extracellular] → Proton [cytoplasm] + Tyrosyl-Arginyl-Serine [cytoplasm]
   Genes: Slc15a1

5991. Transport of TyrArgSer, Extracellular (reversible)
   Proton [cytoplasm] + 2.9429 prot_Q14BA3 [cytoplasm] + Tyrosyl-Arginyl-Serine [cytoplasm] → Proton [extracellular] + Tyrosyl-Arginyl-Serine [extracellular]
   Genes: Slc15a1

5992. Transport of TyrArgSer, Extracellular
   Proton [extracellular] + 0.371176 prot_Q8VEK9 [cytoplasm] + Tyrosyl-Arginyl-Serine [extracellular] → Proton [cytoplasm] + Tyrosyl-Arginyl-Serine [cytoplasm]
   Genes: Slc15a2

5993. Transport of TyrArgSer, Extracellular (reversible)
   Proton [cytoplasm] + 0.371176 prot_Q8VEK9 [cytoplasm] + Tyrosyl-Arginyl-Serine [cytoplasm] → Proton [extracellular] + Tyrosyl-Arginyl-Serine [extracellular]
   Genes: Slc15a2

5994. Transport of TyrAspArg, Extracellular
   Proton [extracellular] + 2.10145 prot_Q14BA3 [cytoplasm] + Tyrosyl-Aspartyl-Arginine [extracellular] → Proton [cytoplasm] + Tyrosyl-Aspartyl-Arginine [cytoplasm]
   Genes: Slc15a1

5995. Transport of TyrAspArg, Extracellular (reversible)
   Proton [cytoplasm] + 2.10145 prot_Q14BA3 [cytoplasm] + Tyrosyl-Aspartyl-Arginine [cytoplasm] → Proton [extracellular] + Tyrosyl-Aspartyl-Arginine [extracellular]
   Genes: Slc15a1

5996. Transport of TyrAspArg, Extracellular
   Proton [extracellular] + 0.194011 prot_Q8VEK9 [cytoplasm] + Tyrosyl-Aspartyl-Arginine [extracellular] → Proton [cytoplasm] + Tyrosyl-Aspartyl-Arginine [cytoplasm]
   Genes: Slc15a2

5997. Transport of TyrAspArg, Extracellular (reversible)
   Proton [cytoplasm] + 0.194011 prot_Q8VEK9 [cytoplasm] + Tyrosyl-Aspartyl-Arginine [cytoplasm] → Proton [extracellular] + Tyrosyl-Aspartyl-Arginine [extracellular]
   Genes: Slc15a2

5998. Transport of TyrCysGly, Extracellular
   Proton [extracellular] + 0.957358 prot_Q14BA3 [cytoplasm] + Tyrosyl-Cysteinyl-Glycine [extracellular] → Proton [cytoplasm] + Tyrosyl-Cysteinyl-Glycine [cytoplasm]
   Genes: Slc15a1

5999. Transport of TyrCysGly, Extracellular (reversible)
   Proton [cytoplasm] + 0.957358 prot_Q14BA3 [cytoplasm] + Tyrosyl-Cysteinyl-Glycine [cytoplasm] → Proton [extracellular] + Tyrosyl-Cysteinyl-Glycine [extracellular]
   Genes: Slc15a1

6000. Transport of TyrCysGly, Extracellular
   Proton [extracellular] + 0.0701262 prot_Q8VEK9 [cytoplasm] + Tyrosyl-Cysteinyl-Glycine [extracellular] → Proton [cytoplasm] + Tyrosyl-Cysteinyl-Glycine [cytoplasm]
   Genes: Slc15a2

6001. Transport of TyrCysGly, Extracellular (reversible)
   Proton [cytoplasm] + 0.0701262 prot_Q8VEK9 [cytoplasm] + Tyrosyl-Cysteinyl-Glycine [cytoplasm] → Proton [extracellular] + Tyrosyl-Cysteinyl-Glycine [extracellular]
   Genes: Slc15a2

6002. Transport of TyrCysThr, Extracellular
   Proton [extracellular] + 2.34441 prot_Q14BA3 [cytoplasm] + Tyrosyl-Cysteinyl-Threonine [extracellular] → Proton [cytoplasm] + Tyrosyl-Cysteinyl-Threonine [cytoplasm]
   Genes: Slc15a1

6003. Transport of TyrCysThr, Extracellular (reversible)
   Proton [cytoplasm] + 2.34441 prot_Q14BA3 [cytoplasm] + Tyrosyl-Cysteinyl-Threonine [cytoplasm] → Proton [extracellular] + Tyrosyl-Cysteinyl-Threonine [extracellular]
   Genes: Slc15a1

6004. Transport of TyrCysThr, Extracellular
   Proton [extracellular] + 0.183774 prot_Q8VEK9 [cytoplasm] + Tyrosyl-Cysteinyl-Threonine [extracellular] → Proton [cytoplasm] + Tyrosyl-Cysteinyl-Threonine [cytoplasm]
   Genes: Slc15a2

6005. Transport of TyrCysThr, Extracellular (reversible)
   Proton [cytoplasm] + 0.183774 prot_Q8VEK9 [cytoplasm] + Tyrosyl-Cysteinyl-Threonine [cytoplasm] → Proton [extracellular] + Tyrosyl-Cysteinyl-Threonine [extracellular]
   Genes: Slc15a2

6006. Transport of TyrGlu, Extracellular
   Proton [extracellular] + 2.51209 prot_Q14BA3 [cytoplasm] + Tyrosyl-Glutamate [extracellular] → Proton [cytoplasm] + Tyrosyl-Glutamate [cytoplasm]
   Genes: Slc15a1

6007. Transport of TyrGlu, Extracellular (reversible)
   Proton [cytoplasm] + 2.51209 prot_Q14BA3 [cytoplasm] + Tyrosyl-Glutamate [cytoplasm] → Proton [extracellular] + Tyrosyl-Glutamate [extracellular]
   Genes: Slc15a1

6008. Transport of TyrGlu, Extracellular
   Proton [extracellular] + 0.135207 prot_Q8VEK9 [cytoplasm] + Tyrosyl-Glutamate [extracellular] → Proton [cytoplasm] + Tyrosyl-Glutamate [cytoplasm]
   Genes: Slc15a2

6009. Transport of TyrGlu, Extracellular (reversible)
   Proton [cytoplasm] + 0.135207 prot_Q8VEK9 [cytoplasm] + Tyrosyl-Glutamate [cytoplasm] → Proton [extracellular] + Tyrosyl-Glutamate [extracellular]
   Genes: Slc15a2

6010. Transport of TyrLeuArg, Extracellular
   Proton [extracellular] + 2.45001 prot_Q14BA3 [cytoplasm] + Tyrosyl-Leucyl-Arginine [extracellular] → Proton [cytoplasm] + Tyrosyl-Leucyl-Arginine [cytoplasm]
   Genes: Slc15a1

6011. Transport of TyrLeuArg, Extracellular (reversible)
   Proton [cytoplasm] + 2.45001 prot_Q14BA3 [cytoplasm] + Tyrosyl-Leucyl-Arginine [cytoplasm] → Proton [extracellular] + Tyrosyl-Leucyl-Arginine [extracellular]
   Genes: Slc15a1

6012. Transport of TyrLeuArg, Extracellular
   Proton [extracellular] + 0.224346 prot_Q8VEK9 [cytoplasm] + Tyrosyl-Leucyl-Arginine [extracellular] → Proton [cytoplasm] + Tyrosyl-Leucyl-Arginine [cytoplasm]
   Genes: Slc15a2

6013. Transport of TyrLeuArg, Extracellular (reversible)
   Proton [cytoplasm] + 0.224346 prot_Q8VEK9 [cytoplasm] + Tyrosyl-Leucyl-Arginine [cytoplasm] → Proton [extracellular] + Tyrosyl-Leucyl-Arginine [extracellular]
   Genes: Slc15a2

6014. Transport of TyrPhetyr, Extracellular
   Proton [extracellular] + 1.5758 prot_Q14BA3 [cytoplasm] + Tyrosyl-Phenylalanyl-Tyrosine [extracellular] → Proton [cytoplasm] + Tyrosyl-Phenylalanyl-Tyrosine [cytoplasm]
   Genes: Slc15a1

6015. Transport of TyrPhetyr, Extracellular (reversible)
   Proton [cytoplasm] + 1.5758 prot_Q14BA3 [cytoplasm] + Tyrosyl-Phenylalanyl-Tyrosine [cytoplasm] → Proton [extracellular] + Tyrosyl-Phenylalanyl-Tyrosine [extracellular]
   Genes: Slc15a1

6016. Transport of TyrPhetyr, Extracellular
   Proton [extracellular] + 0.134782 prot_Q8VEK9 [cytoplasm] + Tyrosyl-Phenylalanyl-Tyrosine [extracellular] → Proton [cytoplasm] + Tyrosyl-Phenylalanyl-Tyrosine [cytoplasm]
   Genes: Slc15a2

6017. Transport of TyrPhetyr, Extracellular (reversible)
   Proton [cytoplasm] + 0.134782 prot_Q8VEK9 [cytoplasm] + Tyrosyl-Phenylalanyl-Tyrosine [cytoplasm] → Proton [extracellular] + Tyrosyl-Phenylalanyl-Tyrosine [extracellular]
   Genes: Slc15a2

6018. Transport of TyrThr, Extracellular
   Proton [extracellular] + 2.63958 prot_Q14BA3 [cytoplasm] + Tyrosyl-Threonine [extracellular] → Proton [cytoplasm] + Tyrosyl-Threonine [cytoplasm]
   Genes: Slc15a1

6019. Transport of TyrThr, Extracellular (reversible)
   Proton [cytoplasm] + 2.63958 prot_Q14BA3 [cytoplasm] + Tyrosyl-Threonine [cytoplasm] → Proton [extracellular] + Tyrosyl-Threonine [extracellular]
   Genes: Slc15a1

6020. Transport of TyrThr, Extracellular
   Proton [extracellular] + 0.216563 prot_Q8VEK9 [cytoplasm] + Tyrosyl-Threonine [extracellular] → Proton [cytoplasm] + Tyrosyl-Threonine [cytoplasm]
   Genes: Slc15a2

6021. Transport of TyrThr, Extracellular (reversible)
   Proton [cytoplasm] + 0.216563 prot_Q8VEK9 [cytoplasm] + Tyrosyl-Threonine [cytoplasm] → Proton [extracellular] + Tyrosyl-Threonine [extracellular]
   Genes: Slc15a2

6022. Transport of TyrTrpPhe, Extracellular
   Proton [extracellular] + 2.15407 prot_Q14BA3 [cytoplasm] + Tyrosyl-Tryptophanyl-Phenylalanine [extracellular] → Proton [cytoplasm] + Tyrosyl-Tryptophanyl-Phenylalanine [cytoplasm]
   Genes: Slc15a1

6023. Transport of TyrTrpPhe, Extracellular (reversible)
   Proton [cytoplasm] + 2.15407 prot_Q14BA3 [cytoplasm] + Tyrosyl-Tryptophanyl-Phenylalanine [cytoplasm] → Proton [extracellular] + Tyrosyl-Tryptophanyl-Phenylalanine [extracellular]
   Genes: Slc15a1

6024. Transport of TyrTrpPhe, Extracellular
   Proton [extracellular] + 0.200168 prot_Q8VEK9 [cytoplasm] + Tyrosyl-Tryptophanyl-Phenylalanine [extracellular] → Proton [cytoplasm] + Tyrosyl-Tryptophanyl-Phenylalanine [cytoplasm]
   Genes: Slc15a2

6025. Transport of TyrTrpPhe, Extracellular (reversible)
   Proton [cytoplasm] + 0.200168 prot_Q8VEK9 [cytoplasm] + Tyrosyl-Tryptophanyl-Phenylalanine [cytoplasm] → Proton [extracellular] + Tyrosyl-Tryptophanyl-Phenylalanine [extracellular]
   Genes: Slc15a2

6026. Transport of Tyrtyr, Extracellular
   Proton [extracellular] + 2.12048 prot_Q14BA3 [cytoplasm] + Tyrosyl-Tyrosine [extracellular] → Proton [cytoplasm] + Tyrosyl-Tyrosine [cytoplasm]
   Genes: Slc15a1

6027. Transport of Tyrtyr, Extracellular (reversible)
   Proton [cytoplasm] + 2.12048 prot_Q14BA3 [cytoplasm] + Tyrosyl-Tyrosine [cytoplasm] → Proton [extracellular] + Tyrosyl-Tyrosine [extracellular]
   Genes: Slc15a1

6028. Transport of Tyrtyr, Extracellular
   Proton [extracellular] + 0.175437 prot_Q8VEK9 [cytoplasm] + Tyrosyl-Tyrosine [extracellular] → Proton [cytoplasm] + Tyrosyl-Tyrosine [cytoplasm]
   Genes: Slc15a2

6029. Transport of Tyrtyr, Extracellular (reversible)
   Proton [cytoplasm] + 0.175437 prot_Q8VEK9 [cytoplasm] + Tyrosyl-Tyrosine [cytoplasm] → Proton [extracellular] + Tyrosyl-Tyrosine [extracellular]
   Genes: Slc15a2

6030. Transport of TyrValMet, Extracellular
   Proton [extracellular] + 3.96773 prot_Q14BA3 [cytoplasm] + Tyrosyl-Valyl-Methionine [extracellular] → Proton [cytoplasm] + Tyrosyl-Valyl-Methionine [cytoplasm]
   Genes: Slc15a1

6031. Transport of TyrValMet, Extracellular (reversible)
   Proton [cytoplasm] + 3.96773 prot_Q14BA3 [cytoplasm] + Tyrosyl-Valyl-Methionine [cytoplasm] → Proton [extracellular] + Tyrosyl-Valyl-Methionine [extracellular]
   Genes: Slc15a1

6032. Transport of TyrValMet, Extracellular
   Proton [extracellular] + 0.309341 prot_Q8VEK9 [cytoplasm] + Tyrosyl-Valyl-Methionine [extracellular] → Proton [cytoplasm] + Tyrosyl-Valyl-Methionine [cytoplasm]
   Genes: Slc15a2

6033. Transport of TyrValMet, Extracellular (reversible)
   Proton [cytoplasm] + 0.309341 prot_Q8VEK9 [cytoplasm] + Tyrosyl-Valyl-Methionine [cytoplasm] → Proton [extracellular] + Tyrosyl-Valyl-Methionine [extracellular]
   Genes: Slc15a2

6034. Transport of UDP-Glucuronate
   Uridine-5'-Diphosphate-Glucuronate [extracellular] → Uridine-5'-Diphosphate-Glucuronate [cytoplasm]

6035. Transport of UDP-Glucuronate (reversible)
   Uridine-5'-Diphosphate-Glucuronate [cytoplasm] → Uridine-5'-Diphosphate-Glucuronate [extracellular]

6036. Uracil transport via facilated diffusion
   15.6662 prot_A0A494BAC3 [cytoplasm] + Uracil [extracellular] → Uracil [cytoplasm]
   Genes: Slc29a2
   Rhea 27318, 27319; MetaNetX MNXR105147

6037. Uracil transport via facilated diffusion (reversible)
   15.6662 prot_A0A494BAC3 [cytoplasm] + Uracil [cytoplasm] → Uracil [extracellular]
   Genes: Slc29a2
   Rhea 27318, 27319; MetaNetX MNXR105147

6038. Transport of Urocanate
   Urocanate [cytoplasm] → Urocanate [extracellular]

6039. Transport of Urocanate (reversible)
   Urocanate [extracellular] → Urocanate [cytoplasm]

6040. Urea, water cotransport
   Water [extracellular] + 0.0116336 prot_O70122 [cytoplasm] + Urea [extracellular] → Water [cytoplasm] + Urea [cytoplasm]
   Genes: Slc5a1
   Rhea 32799, 32800; MetaNetX MNXR105156

6041. Urea, water cotransport (reversible)
   Water [cytoplasm] + 0.0116336 prot_O70122 [cytoplasm] + Urea [cytoplasm] → Water [extracellular] + Urea [extracellular]
   Genes: Slc5a1
   Rhea 32799, 32800; MetaNetX MNXR105156

6042. Urea transport via facilitate diffusion
   0.0116336 prot_O70122 [cytoplasm] + Urea [extracellular] → Urea [cytoplasm]
   Genes: Slc5a1
   Rhea 32799, 32800; MetaNetX MNXR105156

6043. Urea transport via facilitate diffusion (reversible)
   0.0116336 prot_O70122 [cytoplasm] + Urea [cytoplasm] → Urea [extracellular]
   Genes: Slc5a1
   Rhea 32799, 32800; MetaNetX MNXR105156

6044. Urea transport via facilitate diffusion
   0.107591 prot_Q3T9E7 [cytoplasm] + Urea [extracellular] → Urea [cytoplasm]
   Genes: Slc14a1
   Rhea 32799, 32800; MetaNetX MNXR105156

6045. Urea transport via facilitate diffusion (reversible)
   0.107591 prot_Q3T9E7 [cytoplasm] + Urea [cytoplasm] → Urea [extracellular]
   Genes: Slc14a1
   Rhea 32799, 32800; MetaNetX MNXR105156

6046. Urea transport via facilitate diffusion
   0.0503928 prot_Q99PN0 [cytoplasm] + Urea [extracellular] → Urea [cytoplasm]
   Genes: Slc5a5
   Rhea 32799, 32800; MetaNetX MNXR105156

6047. Urea transport via facilitate diffusion (reversible)
   0.0503928 prot_Q99PN0 [cytoplasm] + Urea [cytoplasm] → Urea [extracellular]
   Genes: Slc5a5
   Rhea 32799, 32800; MetaNetX MNXR105156

6048. Urea transport via facilitate diffusion
   0.00649478 prot_A0A494BAL3 [cytoplasm] + Urea [extracellular] → Urea [cytoplasm]
   Genes: Slc14a2
   Rhea 32799, 32800; MetaNetX MNXR105156

6049. Urea transport via facilitate diffusion (reversible)
   0.00649478 prot_A0A494BAL3 [cytoplasm] + Urea [cytoplasm] → Urea [extracellular]
   Genes: Slc14a2
   Rhea 32799, 32800; MetaNetX MNXR105156

6050. Uridine transport in via proton symport
   Proton [extracellular] + 0.111045 prot_D6RFS6 [cytoplasm] + Uridine [extracellular] → Proton [cytoplasm] + Uridine [cytoplasm]
   Genes: Slc28a3
   Rhea 29951, 29952; MetaNetX MNXR105166

6051. Uridine transport in via proton symport (reversible)
   Proton [cytoplasm] + 0.111045 prot_D6RFS6 [cytoplasm] + Uridine [cytoplasm] → Proton [extracellular] + Uridine [extracellular]
   Genes: Slc28a3
   Rhea 29951, 29952; MetaNetX MNXR105166

6052. Uridine transport in via sodium symport
   Sodium [extracellular] + 39.7318 prot_E9PXX9 [cytoplasm] + Uridine [extracellular] → Sodium [cytoplasm] + Uridine [cytoplasm]
   Genes: Slc28a1
   MetaNetX MNXR105167

6053. Uridine facilated transport in cytosol (reversible)
   1.40227 prot_A0A494BAC3 [cytoplasm] + Uridine [cytoplasm] → Uridine [extracellular]
   Genes: Slc29a2
   MetaNetX MNXR105165

6054. Uridine transport in via sodium symport
   Sodium [extracellular] + 0.111045 prot_D6RFS6 [cytoplasm] + Uridine [extracellular] → Sodium [cytoplasm] + Uridine [cytoplasm]
   Genes: Slc28a3
   MetaNetX MNXR105167

6055. Uridine facilated transport in cytosol (reversible)
   4.80904 prot_A8VP81 [cytoplasm] + Uridine [cytoplasm] → Uridine [extracellular]
   Genes: Slc29a1
   MetaNetX MNXR105165

6056. Uridine transport in via sodium symport
   Sodium [extracellular] + 0.836718 prot_C1PHX7 [cytoplasm] + Uridine [extracellular] → Sodium [cytoplasm] + Uridine [cytoplasm]
   Genes: Slc28a2
   MetaNetX MNXR105167

6057. Uridine transport in via sodium symport (1:2)
   2 Sodium [extracellular] + 0.111045 prot_D6RFS6 [cytoplasm] + Uridine [extracellular] → 2 Sodium [cytoplasm] + Uridine [cytoplasm]
   Genes: Slc28a3
   MetaNetX MNXR105168

6058. Uridine facilated transport in cytosol
   1.40227 prot_A0A494BAC3 [cytoplasm] + Uridine [extracellular] → Uridine [cytoplasm]
   Genes: Slc29a2
   MetaNetX MNXR105165

6059. Uridine facilated transport in cytosol
   4.80904 prot_A8VP81 [cytoplasm] + Uridine [extracellular] → Uridine [cytoplasm]
   Genes: Slc29a1
   MetaNetX MNXR105165

6060. Transport of ValArgGly, Extracellular
   Proton [extracellular] + 4.14136 prot_Q14BA3 [cytoplasm] + Valyl-Arginyl-Glycine [extracellular] → Proton [cytoplasm] + Valyl-Arginyl-Glycine [cytoplasm]
   Genes: Slc15a1

6061. Transport of ValArgGly, Extracellular (reversible)
   Proton [cytoplasm] + 4.14136 prot_Q14BA3 [cytoplasm] + Valyl-Arginyl-Glycine [cytoplasm] → Proton [extracellular] + Valyl-Arginyl-Glycine [extracellular]
   Genes: Slc15a1

6062. Transport of ValArgGly, Extracellular
   Proton [extracellular] + 0.797764 prot_Q8VEK9 [cytoplasm] + Valyl-Arginyl-Glycine [extracellular] → Proton [cytoplasm] + Valyl-Arginyl-Glycine [cytoplasm]
   Genes: Slc15a2

6063. Transport of ValArgGly, Extracellular (reversible)
   Proton [cytoplasm] + 0.797764 prot_Q8VEK9 [cytoplasm] + Valyl-Arginyl-Glycine [cytoplasm] → Proton [extracellular] + Valyl-Arginyl-Glycine [extracellular]
   Genes: Slc15a2

6064. Transport of ValHisAsn, Extracellular
   Proton [extracellular] + 5.36272 prot_Q14BA3 [cytoplasm] + Valyl-Histidyl-Asparagine [extracellular] → Proton [cytoplasm] + Valyl-Histidyl-Asparagine [cytoplasm]
   Genes: Slc15a1

6065. Transport of ValHisAsn, Extracellular (reversible)
   Proton [cytoplasm] + 5.36272 prot_Q14BA3 [cytoplasm] + Valyl-Histidyl-Asparagine [cytoplasm] → Proton [extracellular] + Valyl-Histidyl-Asparagine [extracellular]
   Genes: Slc15a1

6066. Transport of ValHisAsn, Extracellular
   Proton [extracellular] + 0.649374 prot_Q8VEK9 [cytoplasm] + Valyl-Histidyl-Asparagine [extracellular] → Proton [cytoplasm] + Valyl-Histidyl-Asparagine [cytoplasm]
   Genes: Slc15a2

6067. Transport of ValHisAsn, Extracellular (reversible)
   Proton [cytoplasm] + 0.649374 prot_Q8VEK9 [cytoplasm] + Valyl-Histidyl-Asparagine [cytoplasm] → Proton [extracellular] + Valyl-Histidyl-Asparagine [extracellular]
   Genes: Slc15a2

6068. Transport of ValLeuPhe, Extracellular
   Proton [extracellular] + 5.31569 prot_Q14BA3 [cytoplasm] + Valyl-Leucyl-Phenylalanine [extracellular] → Proton [cytoplasm] + Valyl-Leucyl-Phenylalanine [cytoplasm]
   Genes: Slc15a1

6069. Transport of ValLeuPhe, Extracellular (reversible)
   Proton [cytoplasm] + 5.31569 prot_Q14BA3 [cytoplasm] + Valyl-Leucyl-Phenylalanine [cytoplasm] → Proton [extracellular] + Valyl-Leucyl-Phenylalanine [extracellular]
   Genes: Slc15a1

6070. Transport of ValLeuPhe, Extracellular
   Proton [extracellular] + 0.971986 prot_Q8VEK9 [cytoplasm] + Valyl-Leucyl-Phenylalanine [extracellular] → Proton [cytoplasm] + Valyl-Leucyl-Phenylalanine [cytoplasm]
   Genes: Slc15a2

6071. Transport of ValLeuPhe, Extracellular (reversible)
   Proton [cytoplasm] + 0.971986 prot_Q8VEK9 [cytoplasm] + Valyl-Leucyl-Phenylalanine [cytoplasm] → Proton [extracellular] + Valyl-Leucyl-Phenylalanine [extracellular]
   Genes: Slc15a2

6072. Transport of ValLystyr, Extracellular
   Proton [extracellular] + 5.95999 prot_Q14BA3 [cytoplasm] + Valyl-Lysyl-Tyrosine [extracellular] → Proton [cytoplasm] + Valyl-Lysyl-Tyrosine [cytoplasm]
   Genes: Slc15a1

6073. Transport of ValLystyr, Extracellular (reversible)
   Proton [cytoplasm] + 5.95999 prot_Q14BA3 [cytoplasm] + Valyl-Lysyl-Tyrosine [cytoplasm] → Proton [extracellular] + Valyl-Lysyl-Tyrosine [extracellular]
   Genes: Slc15a1

6074. Transport of ValLystyr, Extracellular
   Proton [extracellular] + 1.05579 prot_Q8VEK9 [cytoplasm] + Valyl-Lysyl-Tyrosine [extracellular] → Proton [cytoplasm] + Valyl-Lysyl-Tyrosine [cytoplasm]
   Genes: Slc15a2

6075. Transport of ValLystyr, Extracellular (reversible)
   Proton [cytoplasm] + 1.05579 prot_Q8VEK9 [cytoplasm] + Valyl-Lysyl-Tyrosine [cytoplasm] → Proton [extracellular] + Valyl-Lysyl-Tyrosine [extracellular]
   Genes: Slc15a2

6076. Transport of ValPheArg, Extracellular
   Proton [extracellular] + 2.89908 prot_Q14BA3 [cytoplasm] + Valyl-Phenylalanyl-Arginine [extracellular] → Proton [cytoplasm] + Valyl-Phenylalanyl-Arginine [cytoplasm]
   Genes: Slc15a1

6077. Transport of ValPheArg, Extracellular (reversible)
   Proton [cytoplasm] + 2.89908 prot_Q14BA3 [cytoplasm] + Valyl-Phenylalanyl-Arginine [cytoplasm] → Proton [extracellular] + Valyl-Phenylalanyl-Arginine [extracellular]
   Genes: Slc15a1

6078. Transport of ValPheArg, Extracellular
   Proton [extracellular] + 0.372165 prot_Q8VEK9 [cytoplasm] + Valyl-Phenylalanyl-Arginine [extracellular] → Proton [cytoplasm] + Valyl-Phenylalanyl-Arginine [cytoplasm]
   Genes: Slc15a2

6079. Transport of ValPheArg, Extracellular (reversible)
   Proton [cytoplasm] + 0.372165 prot_Q8VEK9 [cytoplasm] + Valyl-Phenylalanyl-Arginine [cytoplasm] → Proton [extracellular] + Valyl-Phenylalanyl-Arginine [extracellular]
   Genes: Slc15a2

6080. Transport of ValProTrp, Extracellular
   Proton [extracellular] + 8.57769 prot_Q14BA3 [cytoplasm] + Valyl-Prolyl-Tryptophan [extracellular] → Proton [cytoplasm] + Valyl-Prolyl-Tryptophan [cytoplasm]
   Genes: Slc15a1

6081. Transport of ValProTrp, Extracellular (reversible)
   Proton [cytoplasm] + 8.57769 prot_Q14BA3 [cytoplasm] + Valyl-Prolyl-Tryptophan [cytoplasm] → Proton [extracellular] + Valyl-Prolyl-Tryptophan [extracellular]
   Genes: Slc15a1

6082. Transport of ValProTrp, Extracellular
   Proton [extracellular] + 1.26592 prot_Q8VEK9 [cytoplasm] + Valyl-Prolyl-Tryptophan [extracellular] → Proton [cytoplasm] + Valyl-Prolyl-Tryptophan [cytoplasm]
   Genes: Slc15a2

6083. Transport of ValProTrp, Extracellular (reversible)
   Proton [cytoplasm] + 1.26592 prot_Q8VEK9 [cytoplasm] + Valyl-Prolyl-Tryptophan [cytoplasm] → Proton [extracellular] + Valyl-Prolyl-Tryptophan [extracellular]
   Genes: Slc15a2

6084. Transport of ValSerArg, Extracellular
   Proton [extracellular] + 5.27368 prot_Q14BA3 [cytoplasm] + Valyl-Seryl-Arginine [extracellular] → Proton [cytoplasm] + Valyl-Seryl-Arginine [cytoplasm]
   Genes: Slc15a1

6085. Transport of ValSerArg, Extracellular (reversible)
   Proton [cytoplasm] + 5.27368 prot_Q14BA3 [cytoplasm] + Valyl-Seryl-Arginine [cytoplasm] → Proton [extracellular] + Valyl-Seryl-Arginine [extracellular]
   Genes: Slc15a1

6086. Transport of ValSerArg, Extracellular
   Proton [extracellular] + 0.900403 prot_Q8VEK9 [cytoplasm] + Valyl-Seryl-Arginine [extracellular] → Proton [cytoplasm] + Valyl-Seryl-Arginine [cytoplasm]
   Genes: Slc15a2

6087. Transport of ValSerArg, Extracellular (reversible)
   Proton [cytoplasm] + 0.900403 prot_Q8VEK9 [cytoplasm] + Valyl-Seryl-Arginine [cytoplasm] → Proton [extracellular] + Valyl-Seryl-Arginine [extracellular]
   Genes: Slc15a2

6088. Transport of ValTrpPhe, Extracellular
   Proton [extracellular] + 3.89409 prot_Q14BA3 [cytoplasm] + Valyl-Tryptophanyl-Phenylalanine [extracellular] → Proton [cytoplasm] + Valyl-Tryptophanyl-Phenylalanine [cytoplasm]
   Genes: Slc15a1

6089. Transport of ValTrpPhe, Extracellular (reversible)
   Proton [cytoplasm] + 3.89409 prot_Q14BA3 [cytoplasm] + Valyl-Tryptophanyl-Phenylalanine [cytoplasm] → Proton [extracellular] + Valyl-Tryptophanyl-Phenylalanine [extracellular]
   Genes: Slc15a1

6090. Transport of ValTrpPhe, Extracellular
   Proton [extracellular] + 0.691966 prot_Q8VEK9 [cytoplasm] + Valyl-Tryptophanyl-Phenylalanine [extracellular] → Proton [cytoplasm] + Valyl-Tryptophanyl-Phenylalanine [cytoplasm]
   Genes: Slc15a2

6091. Transport of ValTrpPhe, Extracellular (reversible)
   Proton [cytoplasm] + 0.691966 prot_Q8VEK9 [cytoplasm] + Valyl-Tryptophanyl-Phenylalanine [cytoplasm] → Proton [extracellular] + Valyl-Tryptophanyl-Phenylalanine [extracellular]
   Genes: Slc15a2

6092. Transport of ValTrpVal, Extracellular
   Proton [extracellular] + 5.57906 prot_Q14BA3 [cytoplasm] + Valyl-Tryptophanyl-Valine [extracellular] → Proton [cytoplasm] + Valyl-Tryptophanyl-Valine [cytoplasm]
   Genes: Slc15a1

6093. Transport of ValTrpVal, Extracellular (reversible)
   Proton [cytoplasm] + 5.57906 prot_Q14BA3 [cytoplasm] + Valyl-Tryptophanyl-Valine [cytoplasm] → Proton [extracellular] + Valyl-Tryptophanyl-Valine [extracellular]
   Genes: Slc15a1

6094. Transport of ValTrpVal, Extracellular
   Proton [extracellular] + 0.847174 prot_Q8VEK9 [cytoplasm] + Valyl-Tryptophanyl-Valine [extracellular] → Proton [cytoplasm] + Valyl-Tryptophanyl-Valine [cytoplasm]
   Genes: Slc15a2

6095. Transport of ValTrpVal, Extracellular (reversible)
   Proton [cytoplasm] + 0.847174 prot_Q8VEK9 [cytoplasm] + Valyl-Tryptophanyl-Valine [cytoplasm] → Proton [extracellular] + Valyl-Tryptophanyl-Valine [extracellular]
   Genes: Slc15a2

6096. Transport of ValVal, Extracellular
   Proton [extracellular] + 10.0085 prot_Q14BA3 [cytoplasm] + Valyl-Valine [extracellular] → Proton [cytoplasm] + Valyl-Valine [cytoplasm]
   Genes: Slc15a1

6097. Transport of ValVal, Extracellular (reversible)
   Proton [cytoplasm] + 10.0085 prot_Q14BA3 [cytoplasm] + Valyl-Valine [cytoplasm] → Proton [extracellular] + Valyl-Valine [extracellular]
   Genes: Slc15a1

6098. Transport of ValVal, Extracellular
   Proton [extracellular] + 1.29917 prot_Q8VEK9 [cytoplasm] + Valyl-Valine [extracellular] → Proton [cytoplasm] + Valyl-Valine [cytoplasm]
   Genes: Slc15a2

6099. Transport of ValVal, Extracellular (reversible)
   Proton [cytoplasm] + 1.29917 prot_Q8VEK9 [cytoplasm] + Valyl-Valine [cytoplasm] → Proton [extracellular] + Valyl-Valine [extracellular]
   Genes: Slc15a2

6100. Xenobiotic transport
   Omega Hydroxy Dodecanoate (N-C12:0) [extracellular] → Omega Hydroxy Dodecanoate (N-C12:0) [cytoplasm]
   MetaNetX MNXR105219

6101. Xenobiotic transport (reversible)
   Omega Hydroxy Dodecanoate (N-C12:0) [cytoplasm] → Omega Hydroxy Dodecanoate (N-C12:0) [extracellular]
   MetaNetX MNXR105219

6102. Xenobiotic transport
   Omega Hydroxy Hexadecanoate (N-C16:0) [extracellular] → Omega Hydroxy Hexadecanoate (N-C16:0) [cytoplasm]
   MetaNetX MNXR105220

6103. Xenobiotic transport (reversible)
   Omega Hydroxy Hexadecanoate (N-C16:0) [cytoplasm] → Omega Hydroxy Hexadecanoate (N-C16:0) [extracellular]
   MetaNetX MNXR105220

6104. Omega hydroxy testosterone transport
   W Hydroxy Testosterone [cytoplasm] → W Hydroxy Testosterone [extracellular]
   MetaNetX MNXR105221

6105. Omega hydroxy testosterone transport (reversible)
   W Hydroxy Testosterone [extracellular] → W Hydroxy Testosterone [cytoplasm]
   MetaNetX MNXR105221

6106. Xenobiotic transport
   Omega Hydroxy Tetradecanoate (N-C14:0) [extracellular] → Omega Hydroxy Tetradecanoate (N-C14:0) [cytoplasm]
   MetaNetX MNXR105222

6107. Xenobiotic transport (reversible)
   Omega Hydroxy Tetradecanoate (N-C14:0) [cytoplasm] → Omega Hydroxy Tetradecanoate (N-C14:0) [extracellular]
   MetaNetX MNXR105222

6108. Xanthine reversible transport
   Xanthine [extracellular] → Xanthine [cytoplasm]
   MetaNetX MNXR105226

6109. Xanthine reversible transport (reversible)
   Xanthine [cytoplasm] → Xanthine [extracellular]
   MetaNetX MNXR105226

6110. Transport of XMP
   Xanthylic Acid [extracellular] → Xanthylic Acid [cytoplasm]

6111. Transport of XMP (reversible)
   Xanthylic Acid [cytoplasm] → Xanthylic Acid [extracellular]

6112. Transport of 5Beta-Cholestane-3Alpha, 7Alpha, 26-Triol, Active Transport
   Adenosine Triphosphate [cytoplasm] + Water [cytoplasm] + 1066.04 prot_Q9JL39 [cytoplasm] + 5Beta-Cholestane-3Alpha,7Alpha,26-Triol [cytoplasm] → Adenosine Diphosphate [cytoplasm] + Proton [cytoplasm] + Orthophosphate [cytoplasm] + 5Beta-Cholestane-3Alpha,7Alpha,26-Triol [extracellular]
   Genes: Abcb11

6113. Transport of 5Beta-Cholestane-3Alpha, 7Alpha, 26-Triol, Sodium Symport (reversible)
   Sodium [extracellular] + 1364.87 prot_A0A8V5KH54 [cytoplasm] + 5Beta-Cholestane-3Alpha,7Alpha,26-Triol [extracellular] → Sodium [cytoplasm] + 5Beta-Cholestane-3Alpha,7Alpha,26-Triol [cytoplasm]
   Genes: Slc10a1

6114. Transport of 5Beta-Cholestane-3Alpha, 7Alpha, 26-Triol, Active Transport
   Adenosine Triphosphate [cytoplasm] + Water [cytoplasm] + 12.6207 prot_Q9CVX4 [cytoplasm] + 5Beta-Cholestane-3Alpha,7Alpha,26-Triol [cytoplasm] → Adenosine Diphosphate [cytoplasm] + Proton [cytoplasm] + Orthophosphate [cytoplasm] + 5Beta-Cholestane-3Alpha,7Alpha,26-Triol [extracellular]
   Genes: Abcc3

6115. Transport of 5Beta-Cholestane-3Alpha, 7Alpha, 26-Triol, Sodium Symport
   Sodium [cytoplasm] + 1364.87 prot_A0A8V5KH54 [cytoplasm] + 5Beta-Cholestane-3Alpha,7Alpha,26-Triol [cytoplasm] → Sodium [extracellular] + 5Beta-Cholestane-3Alpha,7Alpha,26-Triol [extracellular]
   Genes: Slc10a1

6116. Transport of 7Alpha-Hydroxycholest-4-En-3-One, Active Transport
   Adenosine Triphosphate [cytoplasm] + Water [cytoplasm] + 1804.06 prot_Q9JL39 [cytoplasm] + 7Alpha-Hydroxycholest-4-En-3-One [cytoplasm] → Adenosine Diphosphate [cytoplasm] + Proton [cytoplasm] + Orthophosphate [cytoplasm] + 7Alpha-Hydroxycholest-4-En-3-One [extracellular]
   Genes: Abcb11

6117. Transport of 7Alpha-Hydroxycholest-4-En-3-One, Sodium Symport (reversible)
   Sodium [extracellular] + 2202.4 prot_A0A8V5KH54 [cytoplasm] + 7Alpha-Hydroxycholest-4-En-3-One [extracellular] → Sodium [cytoplasm] + 7Alpha-Hydroxycholest-4-En-3-One [cytoplasm]
   Genes: Slc10a1

6118. Transport of 7Alpha-Hydroxycholest-4-En-3-One, Active Transport
   Adenosine Triphosphate [cytoplasm] + Water [cytoplasm] + 12.403 prot_Q9CVX4 [cytoplasm] + 7Alpha-Hydroxycholest-4-En-3-One [cytoplasm] → Adenosine Diphosphate [cytoplasm] + Proton [cytoplasm] + Orthophosphate [cytoplasm] + 7Alpha-Hydroxycholest-4-En-3-One [extracellular]
   Genes: Abcc3

6119. Transport of 7Alpha-Hydroxycholest-4-En-3-One, Sodium Symport
   Sodium [cytoplasm] + 2202.4 prot_A0A8V5KH54 [cytoplasm] + 7Alpha-Hydroxycholest-4-En-3-One [cytoplasm] → Sodium [extracellular] + 7Alpha-Hydroxycholest-4-En-3-One [extracellular]
   Genes: Slc10a1

6120. Transport of 1-Gamma-Linolenoyl-Cholesterol, Cholesterol-Ester (18:2, Delta 9, 12)
   1-Linoleoyl-Cholesterol, Cholesterol-Ester (18:2, Delta 9, 12) [extracellular] → 1-Linoleoyl-Cholesterol, Cholesterol-Ester (18:2, Delta 9, 12) [cytoplasm]

6121. Transport of 1-Gamma-Linolenoyl-Cholesterol, Cholesterol-Ester (18:2, Delta 9, 12) (reversible)
   1-Linoleoyl-Cholesterol, Cholesterol-Ester (18:2, Delta 9, 12) [cytoplasm] → 1-Linoleoyl-Cholesterol, Cholesterol-Ester (18:2, Delta 9, 12) [extracellular]

6122. Transport of 1-Gamma-Linolenoyl-Cholesterol, Cholesterol-Ester (18:3, Delta 6, 9, 12)
   1-Gamma-Linolenoyl-Cholesterol, Cholesterol-Ester (18:3, Delta 6, 9, 12) [extracellular] → 1-Gamma-Linolenoyl-Cholesterol, Cholesterol-Ester (18:3, Delta 6, 9, 12) [cytoplasm]

6123. Transport of 1-Gamma-Linolenoyl-Cholesterol, Cholesterol-Ester (18:3, Delta 6, 9, 12) (reversible)
   1-Gamma-Linolenoyl-Cholesterol, Cholesterol-Ester (18:3, Delta 6, 9, 12) [cytoplasm] → 1-Gamma-Linolenoyl-Cholesterol, Cholesterol-Ester (18:3, Delta 6, 9, 12) [extracellular]

6124. Transport of 1-Timnodnoyl-Cholesterol, Cholesterol-Ester (20:5, Delta 5, 8, 11, 14, 17)
   1-Timnodnoyl-Cholesterol, Cholesterol-Ester (20:5, Delta 5,8,11,14,17) [extracellular] → 1-Timnodnoyl-Cholesterol, Cholesterol-Ester (20:5, Delta 5,8,11,14,17) [cytoplasm]

6125. Transport of 1-Timnodnoyl-Cholesterol, Cholesterol-Ester (20:5, Delta 5, 8, 11, 14, 17) (reversible)
   1-Timnodnoyl-Cholesterol, Cholesterol-Ester (20:5, Delta 5,8,11,14,17) [cytoplasm] → 1-Timnodnoyl-Cholesterol, Cholesterol-Ester (20:5, Delta 5,8,11,14,17) [extracellular]

6126. Transport of Cholesteryl Docosahexanoate, Cholesterol-Ester (22:6, Delta 4, 7, 10, 13, 16, 19)
   Cholesteryl Docosahexanoate, Cholesterol-Ester (22:6, Delta 4,7,10,13,16,19) [extracellular] → Cholesteryl Docosahexanoate, Cholesterol-Ester (22:6, Delta 4,7,10,13,16,19) [cytoplasm]

6127. Transport of Cholesteryl Docosahexanoate, Cholesterol-Ester (22:6, Delta 4, 7, 10, 13, 16, 19) (reversible)
   Cholesteryl Docosahexanoate, Cholesterol-Ester (22:6, Delta 4,7,10,13,16,19) [cytoplasm] → Cholesteryl Docosahexanoate, Cholesterol-Ester (22:6, Delta 4,7,10,13,16,19) [extracellular]

6128. Cholesterol ester transporter
   0.0001 Pooled cholesterol ester [extracellular] → 0.0001 Pooled cholesterol ester [cytoplasm]
   MetaNetX MNXR105238

6129. Cholesterol ester transporter (reversible)
   0.0001 Pooled cholesterol ester [cytoplasm] → 0.0001 Pooled cholesterol ester [extracellular]
   MetaNetX MNXR105238

6130. 24 trihydroxy cholesterol transport
   (24S)-7Alpha,24-Dihydroxycholesterol [cytoplasm] → (24S)-7Alpha,24-Dihydroxycholesterol [extracellular]
   MetaNetX MNXR105239

6131. 24 trihydroxy cholesterol transport (reversible)
   (24S)-7Alpha,24-Dihydroxycholesterol [extracellular] → (24S)-7Alpha,24-Dihydroxycholesterol [cytoplasm]
   MetaNetX MNXR105239

6132. 25 trihydroxy cholesterol transport
   7Alpha,25-Dihydroxycholesterol [cytoplasm] → 7Alpha,25-Dihydroxycholesterol [extracellular]
   MetaNetX MNXR105240

6133. 25 trihydroxy cholesterol transport (reversible)
   7Alpha,25-Dihydroxycholesterol [extracellular] → 7Alpha,25-Dihydroxycholesterol [cytoplasm]
   MetaNetX MNXR105240

6134. 27 trihydroxy cholesterol transport
   7Alpha,27-Dihydroxycholesterol [cytoplasm] → 7Alpha,27-Dihydroxycholesterol [extracellular]
   MetaNetX MNXR105241

6135. 27 trihydroxy cholesterol transport (reversible)
   7Alpha,27-Dihydroxycholesterol [extracellular] → 7Alpha,27-Dihydroxycholesterol [cytoplasm]
   MetaNetX MNXR105241

6136. Transport of Xanthosine
   Xanthosine [extracellular] → Xanthosine [cytoplasm]

6137. Transport of Xanthosine (reversible)
   Xanthosine [cytoplasm] → Xanthosine [extracellular]

6138. Xylitol transport via passive diffusion
   Xylitol [extracellular] → Xylitol [cytoplasm]
   MetaNetX MNXR105264

6139. Xylitol transport via passive diffusion (reversible)
   Xylitol [cytoplasm] → Xylitol [extracellular]
   MetaNetX MNXR105264

6140. Assumed Passive Diffusion into Extracellular Space
   D-Xylulose [cytoplasm] → D-Xylulose [extracellular]

6141. Assumed Passive Diffusion into Extracellular Space (reversible)
   D-Xylulose [extracellular] → D-Xylulose [cytoplasm]

6142. Assumed Passive Diffusion into Extracellular Space
   L-Xylulose [cytoplasm] → L-Xylulose [extracellular]

6143. Assumed Passive Diffusion into Extracellular Space (reversible)
   L-Xylulose [extracellular] → L-Xylulose [cytoplasm]

6144. D xylose reversible transport
   2.35619 prot_Q61607 [cytoplasm] + Aldehydo-D-Xylose [extracellular] → Aldehydo-D-Xylose [cytoplasm]
   Genes: Slc2a3
   MetaNetX MNXR105270

6145. D xylose reversible transport (reversible)
   2.35619 prot_Q61607 [cytoplasm] + Aldehydo-D-Xylose [cytoplasm] → Aldehydo-D-Xylose [extracellular]
   Genes: Slc2a3
   MetaNetX MNXR105270

6146. Transport of Phenylacetate by Diffusion
   Phenylacetate [cytoplasm] → Phenylacetate [extracellular]

6147. Transport of Phenylacetate by Diffusion (reversible)
   Phenylacetate [extracellular] → Phenylacetate [cytoplasm]

6148. Diffusion
   Pyridoxal 5-Phosphate [extracellular] → Pyridoxal 5-Phosphate [cytoplasm]
   MetaNetX MNXR103359

6149. Diffusion (reversible)
   Pyridoxal 5-Phosphate [cytoplasm] → Pyridoxal 5-Phosphate [extracellular]
   MetaNetX MNXR103359

6150. Facilitated diffusion
   Uridine-5'-TrIphosphate [cytoplasm] → Uridine-5'-TrIphosphate [extracellular]
   MetaNetX MNXR105176

6151. Facilitated diffusion (reversible)
   Uridine-5'-TrIphosphate [extracellular] → Uridine-5'-TrIphosphate [cytoplasm]
   MetaNetX MNXR105176

6152. Free diffusion
   Hydrosulfide [cytoplasm] → Hydrosulfide [extracellular]
   MetaNetX MNXR105404

6153. Free diffusion (reversible)
   Hydrosulfide [extracellular] → Hydrosulfide [cytoplasm]
   MetaNetX MNXR105404

6154. Transport reaction
   Xanthurenic Acid [cytoplasm] → Xanthurenic Acid [extracellular]
   MetaNetX MNXR105432

6155. Transport reaction (reversible)
   Xanthurenic Acid [extracellular] → Xanthurenic Acid [cytoplasm]
   MetaNetX MNXR105432

6156. Free diffusion
   Formaldehyde [extracellular] → Formaldehyde [cytoplasm]
   MetaNetX MNXR99238

6157. Free diffusion (reversible)
   Formaldehyde [cytoplasm] → Formaldehyde [extracellular]
   MetaNetX MNXR99238

6158. ATP-binding Cassette (ABC) TCDB:3.A.1.211.1
   Adenosine Triphosphate [cytoplasm] + Dodecanoic Acid [cytoplasm] + Water [cytoplasm] → Adenosine Diphosphate [cytoplasm] + Dodecanoic Acid [extracellular] + Proton [cytoplasm] + Orthophosphate [cytoplasm]
   MetaNetX MNXR105499

6159. Proposed Fatty Acid Transporter (FAT) TCDB:4.C.1.1.5
   Dodecanoic Acid [extracellular] + 8.69652 prot_O35488 [cytoplasm] → Dodecanoic Acid [cytoplasm]
   Genes: Slc27a2
   MetaNetX MNXR97211

6160. Proposed Fatty Acid Transporter (FAT) TCDB:4.C.1.1.5 (reversible)
   Dodecanoic Acid [cytoplasm] + 8.69652 prot_O35488 [cytoplasm] → Dodecanoic Acid [extracellular]
   Genes: Slc27a2
   MetaNetX MNXR97211

6161. Zinc (Zn2+)-Iron (Fe2+) Permease (Zip), Tcdb:2.A.55.2.3
   Proton [extracellular] + 3.34058 prot_A0A087WNR0 [cytoplasm] + Zinc [extracellular] → Proton [cytoplasm] + Zinc [cytoplasm]
   Genes: Slc11a1

6162. Cation Diffusion Facilitator (Cdf) Tcdb:2.A.4.2.3
   2.65999 prot_Q60738 [cytoplasm] + Zinc [cytoplasm] → Zinc [extracellular]
   Genes: Slc30a1

Boundary reactions, extracellular, leaves the system: 5Alpha-Cholest-7-En-3Beta-Ol.

Subsystem: Transport, extracellular